AGORA2 Streptococcus thermophilus LMD 9: Squalene and cholesterol synthesis
Organism: Streptococcus thermophilus LMD 9
7 reactions and 14 genes.

1. (2E,6E)-farnesyl-diphosphate diphosphate-lyase(alpha-farnesene-forming)
   Farnesyl diphosphate ⇌ alpha-Farnesene + Diphosphate  (cytosol)
   Genes: aroC or STER_RS03400

2. Hydroxymethylglutaryl CoA reductase (ir), EC 1.1.1.88
   2 H+ + Hydroxymethylglutaryl-CoA + 2 NADH → CoA + (R)-mevalonate + 2 NAD+  (cytosol)
   Genes: STER_RS03040

3. Mevalonate Kinase (ATP) Cytosol
   ATP + (R)-mevalonate → (R)-5-phosphonatomevalonate(3-) + ADP + H+  (cytosol)
   Genes: (WP_014608097.1 or STER_RS02945) or (WP_011681616.1 or STER_RS08350)

4. Phosphomevalonate Kinase, Cytosol
   (R)-5-phosphonatomevalonate(3-) + ATP → (R)-5-Diphosphomevalonate + ADP  (cytosol)
   Genes: STER_RS02955 or WP_011680888.1

5. Diphosphomevalonate Decarboxylase, Cytosol
   (R)-5-Diphosphomevalonate + ATP → ADP + CO2 + Isopentenyl diphosphate + phosphate  (cytosol)
   Genes: STER_RS02950 or mvaD

6. Isopentenyl-Diphosphate D-Isomerase, EC 5.3.3.2
   Isopentenyl diphosphate ⇌ Dimethylallyl diphosphate  (cytosol)
   Genes: STER_RS02960

7. Hydroxymethylglutaryl CoA synthase, EC 2.3.3.10
   CoA + H+ + Hydroxymethylglutaryl-CoA ⇌ Acetoacetyl-CoA + Acetyl-CoA + H2O  (cytosol)
   Genes: H0506_RS02905 or STER_RS03045